One subsystem of AGORA2 Enterococcus faecalis T1, a genome-scale metabolic model of Enterococcus faecalis T1, version 2.01: 4 reactions and 5 genes.

1. formimidoylglutamase, EC 3.5.3.8
   N-Formimidoyl-L-glutamate + H2O + H+ -> Formamide + L-glutamate  (cytosol)
   Genes: EFAG_RS15675
   MetaNetX MNXR33152

2. Histidase, EC 4.3.1.3
   L-histidine -> Ammonium + Urocanate  (cytosol)
   Genes: WP_002382341.1
   MetaNetX MNXR83116

3. Imidazole Acetaldeyde Dehydrogenase, EC 1.2.1.3
   H2O + imidazole-4-acetaldehyde + NAD+ -> 2 H+ + imidazol-4-ylacetate + NADH  (cytosol)
   Genes: WP_002356250.1 or WP_002357511.1
   Rhea 31062; KEGG R04065; MetaNetX MNXR95745

4. N-Formyl-L-aspartate amidohydrolase
   H2O + N-Formyl-L-aspartate <-> L-aspartate + Formate  (cytosol)
   Genes: EFAG_RS06045

Genes: EFAG_RS15675, WP_002382341.1, WP_002356250.1, WP_002357511.1, EFAG_RS06045

Subsystem: Histidine metabolism